One subsystem of EMBL GEMs Paenibacillus antibioticophila GD11, a genome-scale metabolic model of Paenibacillus antibioticophila GD11: 108 reactions and 100 genes.
The model file names no subsystems; reactions are grouped by the subsystem or pathway that their identifiers have in BiGG, VMH, KEGG or MetaCyc, so a group may be only a fragment of its pathway.

reaction | equation | compartment | EC | gene rule | PMID
S-Propane-1,2-diol facilitated transport | (S)-Propane-1,2-diol [extracellular space] <-> (S)-Propane-1,2-diol [cytosol] | several | - | - | -
Lacaldehyde reductase (S-propane-1,2-diol forming) | H+ + L-Lactaldehyde + Nicotinamide adenine dinucleotide - reduced <-> (S)-Propane-1,2-diol + Nicotinamide adenine dinucleotide | cytosol | 1.1.1.77 | WP_044481534.1 or WP_071784212.1 | -
2-dehydro-D-gluconate reductase (NADH) | H+ + Nicotinamide adenine dinucleotide - reduced + 2-Dehydro-D-gluconate -> D-Gluconate + Nicotinamide adenine dinucleotide | cytosol | - | WP_071784150.1 | -
Gluconokinase | ATP + D-Gluconate -> 6-Phospho-D-gluconate + ADP + H+ | cytosol | 2.7.1.12 | WP_044481585.1 | -
2-dehydro-D-gluconate reductase (NADPH) | H+ + Nicotinamide adenine dinucleotide phosphate - reduced + 2-Dehydro-D-gluconate -> D-Gluconate + Nicotinamide adenine dinucleotide phosphate | cytosol | 1.1.1.215 | WP_071784150.1 | -
3-(3-hydroxy-phenyl)propionate hydroxylase | 3-(3-hydroxy-phenyl)propionate + H+ + Nicotinamide adenine dinucleotide - reduced + O2 -> 3-(2,3-Dihydroxyphenyl)propanoate + H2O + Nicotinamide adenine dinucleotide | cytosol | 1.14.13.127 | WP_044482035.1 | -
2,3-dihydroxypheylpropionate 1,2-dioxygenase | 3-(2,3-Dihydroxyphenyl)propanoate + O2 -> H+ + 2-Hydroxy-6-oxonona-2,4-diene-1,9-dioate | cytosol | 1.13.11.16 | - | -
2-hydroxy-6-ketonona-2,4-dienedioic acid hydrolase | H2O + 2-Hydroxy-6-oxonona-2,4-diene-1,9-dioate -> H+ + 2-Oxopent-4-enoate + Succinate | cytosol | 3.7.1.14 | - | -
2-oxopent-4-enoate hydratase | H2O + 2-Oxopent-4-enoate -> 4-Hydroxy-2-oxopentanoate | cytosol | 4.2.1.80 | - | -
4-hydroxy-2-oxopentanoate aldolase | 4-Hydroxy-2-oxopentanoate -> Acetaldehyde + Pyruvate | cytosol | 4.1.3.39 | WP_044477596.1 | -
Acetaldehyde:ferredoxin oxidoreductase | Acetaldehyde + H2O + Ferredoxin (oxidized form 4:2) -> Acetate + 3 H+ + Ferredoxin (reduced form 4:2) | cytosol | - | - | -
Butyraldehyde:ferredoxin oxidoreductase | Butanal + H2O + Ferredoxin (oxidized form 4:2) <-> Butyrate (n-C4:0) + 3 H+ + Ferredoxin (reduced form 4:2) | cytosol | - | - | -
4-methyl-2-oxopentaoate dehydrogenase (ferredoxin) | 4-Methyl-2-oxopentanoate + Coenzyme A + Ferredoxin (oxidized form 4:2) <-> CO2 + H+ + Isovaleryl-CoA + Ferredoxin (reduced form 4:2) | cytosol | - | - | -
3-methyl-2-oxobutanoate dehydrogenase (ferredoxin) | 3-Methyl-2-oxobutanoate + Coenzyme A + Ferredoxin (oxidized form 4:2) <-> CO2 + H+ + Isobutyryl-CoA + Ferredoxin (reduced form 4:2) | cytosol | - | - | -
3-methyl-2-oxopentanoate dehydrogenase (ferredoxin) | (S)-3-Methyl-2-oxopentanoate + Coenzyme A + Ferredoxin (oxidized form 4:2) <-> CO2 + H+ + 2-Methylbutanoyl-CoA + Ferredoxin (reduced form 4:2) | cytosol | - | - | -
Aldehyde dehydrogenase (acetaldehyde, NAD) | Acetaldehyde + H2O + Nicotinamide adenine dinucleotide -> Acetate + 2 H+ + Nicotinamide adenine dinucleotide - reduced | cytosol | 1.2.1.5 | WP_071784212.1 | -
2-dehydro-3-deoxy-6-phosphogalactonate aldolase | 2-Dehydro-3-deoxy-D-galactonate 6-phosphate <-> Glyceraldehyde 3-phosphate + Pyruvate | cytosol | 4.1.2.55 | - | -
Tagatose-bisphosphate aldolase | D-Tagatose 1,6-biphosphate <-> Dihydroxyacetone phosphate + Glyceraldehyde 3-phosphate | cytosol | 4.1.2.40 | - | -
Alkaline phosphatase | Dihydroxyacetone phosphate + H2O -> Dihydroxyacetone + Phosphate | cytosol | 3.1.3.2 | WP_044477150.1 | -
L-fuculose 1-phosphate aldolase | L-Fuculose 1-phosphate <-> Dihydroxyacetone phosphate + L-Lactaldehyde | cytosol | 4.1.2.17 | - | -
Glycerol-3-phosphate dehydrogenase (NADP) | Glycerol 3-phosphate + Nicotinamide adenine dinucleotide phosphate <-> Dihydroxyacetone phosphate + H+ + Nicotinamide adenine dinucleotide phosphate - reduced | cytosol | 1.1.1.94 | WP_044479036.1 | -
Rhamnulose-1-phosphate aldolase | L-Rhamnulose 1-phosphate <-> Dihydroxyacetone phosphate + L-Lactaldehyde | cytosol | 4.1.2.19 | WP_044478017.1 | -
Lactaldehyde dehydrogenase | H2O + L-Lactaldehyde + Nicotinamide adenine dinucleotide -> 2 H+ + L-Lactate + Nicotinamide adenine dinucleotide - reduced | cytosol | 1.2.1.22 | WP_044478594.1 | -
Methylisocitrate lyase | Methylisocitrate <-> Pyruvate + Succinate | cytosol | 4.1.3.30 | - | -
Alpha-amylase (periplasm) | 1,4-alpha-D-glucan -> Maltohexaose | periplasm | - | WP_071784187.1 or WP_081671654.1 | -
Arbutin 6-phosphate glucohydrolase | Arbutin 6-phosphate + H2O -> D-Glucose 6-phosphate + Hydroquinone | cytosol | 3.2.1.86 | WP_044477775.1 or WP_044482016.1 | -
Phosphoglucomutase | D-Glucose 1-phosphate <-> D-Glucose 6-phosphate | cytosol | 5.4.2.5 | WP_044482450.1 | -
Alpha,alpha-trehalose-phosphate synthase (UDP-forming) | D-Glucose 6-phosphate + UDPglucose -> H+ + Alpha,alpha'-Trehalose 6-phosphate + UDP | cytosol | 2.4.1.15 | - | -
Trehalose-6-phosphate hydrolase | H2O + Alpha,alpha'-Trehalose 6-phosphate -> D-Glucose 6-phosphate + D-Glucose | cytosol | 3.2.1.93 | WP_044481523.1 or WP_044482346.1 | -
Xylose isomerase | D-Glucose <-> D-Fructose | cytosol | 5.3.1.5 | WP_044480420.1 | -
Hexokinase (D-fructose:ATP) | ATP + D-Fructose -> ADP + D-Fructose 6-phosphate + H+ | cytosol | 2.7.1.4 | WP_044477254.1 or WP_044482406.1 | -
Mannitol-1-phosphate 5-dehydrogenase | D-Mannitol 1-phosphate + Nicotinamide adenine dinucleotide <-> D-Fructose 6-phosphate + H+ + Nicotinamide adenine dinucleotide - reduced | cytosol | 1.1.1.17 | WP_044479636.1 | -
Mannose-6-phosphate isomerase | D-Mannose 6-phosphate <-> D-Fructose 6-phosphate | cytosol | 5.3.1.8 | WP_044479236.1 | -
N-acetylmuramate 6-phosphate hydrolase | N-acetylmuramate 6-phosphate + H2O -> N-Acetyl-D-glucosamine 6-phosphate + D-Lactate | cytosol | 4.2.1.126 | WP_044477383.1 | -
N-acetylglucosamine-6-phosphate deacetylase | N-Acetyl-D-glucosamine 6-phosphate + H2O -> Acetate + D-Glucosamine 6-phosphate | cytosol | 3.5.1.25 | WP_044481802.1 | -
Glucosamine-6-phosphate deaminase | D-Glucosamine 6-phosphate + H2O -> D-Fructose 6-phosphate + Ammonium | cytosol | 3.5.99.6 | WP_081671829.1 | -
N-acetylmannosamine 6-phosphate epimerase | N-Acetyl-D-mannosamine 6-phosphate <-> N-Acetyl-D-glucosamine 6-phosphate | cytosol | 5.1.3.9 | WP_081671784.1 | -
Adenosine hydrolase | Adenosine + H2O -> Adenine + D-Ribose | cytosol | 3.2.2.8 | WP_081671762.1 | -
Ribokinase | ATP + D-Ribose -> ADP + H+ + Alpha-D-Ribose 5-phosphate | cytosol | 2.7.1.15 | WP_044480385.1 or WP_044480525.1 or WP_071784145.1 | -
Phosphopentomutase | Alpha-D-Ribose 1-phosphate <-> Alpha-D-Ribose 5-phosphate | cytosol | 5.4.2, 5.4.2.2, 5.4.2.7 | WP_044479088.1 | -
Alcohol dehydrogenase (methanol) | Methanol + Nicotinamide adenine dinucleotide <-> Formaldehyde + H+ + Nicotinamide adenine dinucleotide - reduced | cytosol | 1.1.1.244 | WP_044481534.1 | -
Alcohol dehydrogenase (glycerol) | D-Glyceraldehyde + H+ + Nicotinamide adenine dinucleotide - reduced <-> Glycerol + Nicotinamide adenine dinucleotide | cytosol | 1.1.1.72 | WP_044478014.1 or WP_044478594.1 | -
Glycerol kinase | ATP + Glycerol -> ADP + Glycerol 3-phosphate + H+ | cytosol | 2.7.1.30 | WP_044481799.1 | -
Alcohol dehydrogenase (butanol) | Nicotinamide adenine dinucleotide + Butanol <-> Butanal + H+ + Nicotinamide adenine dinucleotide - reduced | cytosol | 1.1.1, 1.1.1.- | WP_044478014.1 or WP_044481534.1 | -
Altronate hydrolase | D-Altronate -> 2-Dehydro-3-deoxy-D-gluconate + H2O | cytosol | 4.2.1.7 | WP_044479492.1 | -
2-dehydro-3-deoxygluconokinase | 2-Dehydro-3-deoxy-D-gluconate + ATP -> 2-Dehydro-3-deoxy-D-gluconate 6-phosphate + ADP + H+ | cytosol | 2.7.1.45 | WP_044479459.1 or WP_044481967.1 | -
N-acetyl-D-mannosamine kinase | N-Acetyl-D-mannosamine + ATP -> N-Acetyl-D-mannosamine 6-phosphate + ADP + H+ | cytosol | 2.7.1.60 | WP_044480773.1 | -
L-fucose isomerase | D Arabinose <-> D-Ribulose | cytosol | 5.3.1.3 | WP_044478796.1 or WP_044480522.1 | -
L-arabinose isomerase | L-Arabinose <-> L-Ribulose | cytosol | 5.3.1.4 | WP_044481400.1 | -
L-ribulokinase (L-ribulose) | ATP + L-Ribulose -> ADP + H+ + L-Ribulose 5-phosphate | cytosol | 2.7.1.16 | WP_044481402.1 | -
L-ribulose-phosphate 4-epimerase | L-Ribulose 5-phosphate <-> D-Xylulose 5-phosphate | cytosol | 5.1.3.4 | WP_044481401.1 | -
L-ascorbate 6-phosphate lactonase | L-ascorbate-6-phosphate + H2O -> 3-keto-L-gulonate-6-phosphate + H+ | cytosol | 3.1.1.- | WP_044482301.1 | -
3-keto-L-gulonate 6-phosphate decarboxylase | 3-keto-L-gulonate-6-phosphate + H+ -> CO2 + L-Xylulose 5-phosphate | cytosol | 4.1.1.85 | - | -
L-xylulose 5-phosphate 3-epimerase | L-Xylulose 5-phosphate -> L-Ribulose 5-phosphate | cytosol | 5.1.3.22 | WP_044480404.1 or WP_044481401.1 | -
6-phospho-beta-glucosidase | H2O + 6pgg c -> D-Glucose 6-phosphate + D-Glucose | cytosol | - | WP_044477775.1 or WP_044482016.1 | -
3,5-cyclic-nucleotide phosphodiesterase | H2O + Cyclic diguanosine monophosphate -> H+ + 5-Phosphoguanylyl(3->5)guanosine | cytosol | - | WP_044477598.1 or WP_044477688.1 or WP_044479144.1 or WP_044480255.1 or WP_081671767.1 or WP_081671768.1 or WP_081671790.1 or WP_081671804.1 | -
Cytidine hydrolase | Cytidine + H2O -> Cytosine + D-Ribose | cytosol | 3.2.2.8 | WP_044479570.1 or WP_081671762.1 | -
Deoxyribokinase | ATP + Deoxyribose -> 2-Deoxy-D-ribose 5-phosphate + ADP + H+ | cytosol | 2.7.1.15 | WP_071784145.1 | -
Deoxyribose-phosphate aldolase | 2-Deoxy-D-ribose 5-phosphate -> Acetaldehyde + Glyceraldehyde 3-phosphate | cytosol | 4.1.2.4 | WP_044482269.1 | -
Phosphopentomutase 2 (deoxyribose) | 2-Deoxy-D-ribose 1-phosphate <-> 2-Deoxy-D-ribose 5-phosphate | cytosol | 5.4.2.7 | WP_044479088.1 | -
L-fucose isomerase | L-Fucose <-> L-fuculose | cytosol | 5.3.1.3 | WP_044480522.1 | -
L-fuculokinase | ATP + L-fuculose -> ADP + L-Fuculose 1-phosphate + H+ | cytosol | 2.7.1.51 | - | -
Beta-fructofuranosidase | H2O + Sucrose 6-phosphate -> D-Fructose + D-Glucose 6-phosphate | cytosol | 3.2.1.26 | WP_044477534.1 or WP_044482419.1 | -
Fructose-1-phosphate kinase | ATP + D-Fructose 1-phosphate -> ADP + D-Fructose 1,6-bisphosphate + H+ | cytosol | 2.7.1.56 | WP_044477746.1 | -
Galactonate dehydratase | D-Galactonate -> 2-Dehydro-3-deoxy-D-galactonate + H2O | cytosol | 4.2.1.6 | WP_044482360.1 | -
2-dehydro-3-deoxygalactonokinase | 2-Dehydro-3-deoxy-D-galactonate + ATP -> 2-Dehydro-3-deoxy-D-galactonate 6-phosphate + ADP + H+ | cytosol | 2.7.1.58 | - | -
A-galactosidase (melibiose) | H2O + Melibiose -> D-Galactose + D-Glucose | cytosol | 3.2.1.22 | WP_044480359.1 or WP_044481196.1 or WP_044481301.1 | -
Galactokinase | ATP + D-Galactose <-> ADP + Alpha-D-Galactose 1-phosphate + H+ | cytosol | 2.7.1.6 | WP_044479619.1 | -
Glucarate dehydratase | D-Glucarate -> 5-Dehydro-4-deoxy-D-glucarate + H2O | cytosol | 4.2.1.40 | WP_044481668.1 | -
5-dehydro-4-deoxyglucarate aldolase | 5-Dehydro-4-deoxy-D-glucarate -> 2-Hydroxy-3-oxopropanoate + Pyruvate | cytosol | 4.1.2.20 | - | -
Tartronate semialdehyde reductase | 2-Hydroxy-3-oxopropanoate + H+ + Nicotinamide adenine dinucleotide - reduced <-> (R)-Glycerate + Nicotinamide adenine dinucleotide | cytosol | 1.1.1.60 | WP_044477504.1 or WP_044481354.1 | -
Glucuronate isomerase (D-glucuronate) | D-Glucuronate <-> D-Fructuronate | cytosol | 5.3.1.12 | WP_044479493.1 | -
Mannonate oxidoreductase | D-Mannonate + Nicotinamide adenine dinucleotide <-> D-Fructuronate + H+ + Nicotinamide adenine dinucleotide - reduced | cytosol | 1.1.1.57 | WP_044477937.1 | -
Glucuronate isomerase (D-galacturonate) | D-Galacturonate <-> D-Tagaturonate | cytosol | 5.3.1.12 | WP_044479493.1 | -
Tagaturonate reductase | D-Altronate + Nicotinamide adenine dinucleotide <-> H+ + Nicotinamide adenine dinucleotide - reduced + D-Tagaturonate | cytosol | 1.1.1.58 | WP_044479491.1 | -
Hydroxypyruvate reductase (NADH) | H+ + Hydroxypyruvate + Nicotinamide adenine dinucleotide - reduced -> (R)-Glycerate + Nicotinamide adenine dinucleotide | cytosol | 1.1.1.81 | WP_044479054.1 or WP_071784150.1 | -
Hydroxypyruvate reductase (NADPH) | H+ + Hydroxypyruvate + Nicotinamide adenine dinucleotide phosphate - reduced -> (R)-Glycerate + Nicotinamide adenine dinucleotide phosphate | cytosol | 1.1.1.81 | WP_071784150.1 | -
Ketoinositol reductase | Myo-Inositol + Nicotinamide adenine dinucleotide phosphate <-> H+ + Nicotinamide adenine dinucleotide phosphate - reduced + 2-Inosose | cytosol | - | WP_044478671.1 or WP_044480403.1 | -
B-galactosidase | H2O + Lactose -> D-Galactose + D-Glucose | cytosol | 3.2.1.23 | WP_044477156.1 or WP_044477908.1 or WP_044477957.1 or WP_044482350.1 or WP_044482358.1 | -
B-galactosidase | H2O + Lactose -> D-Galactose + D-Glucose | periplasm | 3.2.1.23 | WP_044477908.1 or WP_044479452.1 or WP_049895187.1 | -
2-O-alpha-mannosyl-6-phosphate-D-glycerate hydrolase | H2O + 2(alpha-D-Mannosyl-6-phosphate)-D-glycerate -> (R)-Glycerate + D-Mannose 6-phosphate | cytosol | 3.2.1.170 | WP_044480406.1 | -
Mannose 6-phosphate phosphatase | H2O + D-Mannose 6-phosphate -> D-Mannose + Phosphate | cytosol | - | WP_044479935.1 | -
Hexokinase (D-mannose:ATP) | ATP + D-Mannose -> ADP + H+ + D-Mannose 6-phosphate | cytosol | 2.7.1.7 | - | -
Phosphomannomutase | D-Mannose 1-phosphate <-> D-Mannose 6-phosphate | cytosol | 5.4.2.8 | WP_044481040.1 | -
Maltodextrin glucosidase (maltoheptaose) | H2O + Maltoheptaose -> D-Glucose + Maltohexaose | cytosol | 3.2.1.20 | WP_044480081.1 or WP_044480359.1 or WP_044482346.1 | -
Maltodextrin glucosidase (maltohexaose) | H2O + Maltohexaose -> D-Glucose + Maltopentaose | cytosol | 3.2.1.20 | WP_044480081.1 or WP_044480359.1 or WP_044482346.1 | -
Maltodextrin glucosidase (maltopentaose) | H2O + Maltopentaose -> D-Glucose + Maltotetraose | cytosol | 3.2.1.74 | WP_044480081.1 or WP_044480359.1 or WP_044482346.1 | -
Maltodextrin glucosidase (maltotetraose) | H2O + Maltotetraose -> D-Glucose + Maltotriose | cytosol | - | WP_044478718.1 or WP_044480081.1 or WP_044480359.1 or WP_044482346.1 | -
Maltodextrin glucosidase (maltotriose) | H2O + Maltotriose -> D-Glucose + Maltose | cytosol | 3.2.1.20 | WP_044478718.1 or WP_044480081.1 or WP_044480359.1 or WP_044482346.1 | -
Maltose trehalose isomerase | Trehalose <-> Maltose | cytosol | 5.4.99.16 | WP_044477255.1 or WP_044482466.1 | -
Maltodextrin phosphorylase (maltopentaose) | Maltopentaose + Phosphate <-> D-Glucose 1-phosphate + Maltotetraose | cytosol | 2.4.1.1 | - | -
Maltodextrin phosphorylase (maltohexaose) | Maltohexaose + Phosphate <-> D-Glucose 1-phosphate + Maltopentaose | cytosol | 2.4.1.1 | - | -
D-mannonate hydrolyase | D-Mannonate -> 2-Dehydro-3-deoxy-D-gluconate + H2O | cytosol | 4.2.1.8 | WP_044482342.1 | -
2-Oxobutanoate formate lyase | 2-Oxobutanoate + Coenzyme A -> Formate + Propanoyl-CoA | cytosol | 2.3.1.54 | WP_044479147.1 and WP_044479148.1 | -
2-methylcitrate synthase | H2O + Oxaloacetate + Propanoyl-CoA -> 2-Methylcitrate + Coenzyme A + H+ | cytosol | 2.3.3.5 | - | -
2-methylcitrate dehydratase | 2-Methylcitrate -> Cis-2-Methylaconitate + H2O | cytosol | 4.2.1.79 | - | -
2-methylisocitrate dehydratase | Cis-2-Methylaconitate + H2O <-> Methylisocitrate | cytosol | 4.2.1.99 | WP_044480162.1 | -
Phosphate acetyltransferase | Phosphate + Propanoyl-CoA -> Coenzyme A + Propanoyl phosphate | cytosol | 2.3.1.8 | - | -
Propionate kinase | ADP + Propanoyl phosphate <-> ATP + Propionate (n-C3:0) | cytosol | 2.7.2.15 | WP_044478879.1 | -
Phosphofructokinase | ATP + D-Tagatose 6-phosphate -> ADP + H+ + D-Tagatose 1,6-biphosphate | cytosol | 2.7.1.56 | WP_044477812.1 | -
Phosphoglycolate phosphatase | 2-Phosphoglycolate + H2O -> Glycolate + Phosphate | cytosol | 3.1.3.18 | WP_044480771.1 or WP_044482365.1 or WP_081671823.1 | -
L-rhamnose isomerase | L-Rhamnose <-> L-Rhamnulose | cytosol | 5.3.1.14 | WP_044478016.1 | -
Rhamnulokinase | ATP + L-Rhamnulose -> ADP + H+ + L-Rhamnulose 1-phosphate | cytosol | 2.7.1.5 | WP_044478015.1 | -
Sucrose hydrolyzing enzyme | H2O + Sucrose -> D-Fructose + D-Glucose | cytosol | 3.2.1.48 | WP_044477534.1 or WP_044482346.1 or WP_044482407.1 or WP_044482419.1 | -
UDPglucose 4-epimerase | UDPglucose <-> UDPgalactose | cytosol | 5.1.3.2 | WP_044478561.1 or WP_044479618.1 or WP_044481814.1 | -
Uridine hydrolase | H2O + Uridine -> D-Ribose + Uracil | cytosol | 3.2.2.3 | WP_044479570.1 or WP_081671762.1 | -
Xylose isomerase | D-Xylose <-> D-Xylulose | cytosol | 5.3.1.5 | WP_044480420.1 | -
Xylulokinase | ATP + D-Xylulose -> ADP + H+ + D-Xylulose 5-phosphate | cytosol | 2.7.1.17 | - | -

Subsystem: Alternate Carbon Metabolism